One subsystem of SRR9274983.asm1 (Gibbons-Lab/2021_microbiome_course_data), a genome-scale metabolic model of an organism or community that the file does not name: 32 reactions and 20 genes.
The model file names no subsystems; reactions are grouped by the subsystem or pathway that their identifiers have in BiGG, VMH, KEGG or MetaCyc, so a group may be only a fragment of its pathway.

1. Aminobutyraldehyde dehydrogenase, EC 1.2.1.-, 1.2.1.19, 1.2.1.3
   4-Aminobutanal + H2O + NAD+ => 4-Aminobutanoate + 2 H+ + NADH  (cytosol)
   Genes: k141_81_26

2. 4-aminobutyrate transaminase, EC 2.6.1.19
   4-Aminobutanoate + 2-Oxoglutarate => L-Glutamate + Succinic semialdehyde  (cytosol)
   Genes: k141_54_26 or k141_64_4

3. N-acetylglutamate synthase, EC 2.3.1.1
   Acetyl-CoA + L-Glutamate => N-Acetyl-L-glutamate + CoA + H+  (cytosol)
   Genes: k141_54_24

4. Acetylglutamate kinase, EC 2.7.2.8
   N-Acetyl-L-glutamate + ATP => N-Acetyl-L-glutamyl 5-phosphate + ADP  (cytosol)
   Genes: k141_54_25

5. N-acetyl-g-glutamyl-phosphate reductase, EC 1.2.1.38
   N-Acetyl-L-glutamate 5-semialdehyde + NADP+ + Phosphate <=> N-Acetyl-L-glutamyl 5-phosphate + H+ + NADPH  (cytosol)
   Genes: k141_54_23

6. Acetylornithine transaminase, EC 2.6.1.11
   N2-Acetyl-L-ornithine + 2-Oxoglutarate <=> N-Acetyl-L-glutamate 5-semialdehyde + L-Glutamate  (cytosol)
   Genes: k141_54_26

7. Glutamate 5-kinase, EC 2.7.2.11
   ATP + L-Glutamate => ADP + L-Glutamate 5-phosphate  (cytosol)
   Genes: k141_116_6 or k141_172_9

8. Glutamate-5-semialdehyde dehydrogenase, EC 1.2.1.41
   L-Glutamate 5-phosphate + H+ + NADPH => L-Glutamate 5-semialdehyde + NADP+ + Phosphate  (cytosol)
   Genes: k141_172_9

9. L-glutamate 5-semialdehyde dehydratase (spontaneous)
   L-Glutamate 5-semialdehyde => 1-Pyrroline-5-carboxylate + H2O + H+  (cytosol)
   Genes: none (spontaneous)

10. Pyrroline-5-carboxylate reductase, EC 1.5.1.2
   1-Pyrroline-5-carboxylate + 2 H+ + NADPH => NADP+ + L-Proline  (cytosol)
   Genes: k141_172_123

11. Pyrroline-5-carboxylate reductase(nadh), EC 1.5.1.2, 1.5.99.8
   1-Pyrroline-5-carboxylate + 2 H+ + NADH => NAD+ + L-Proline  (cytosol)
   Genes: k141_172_123

12. Ornithine transaminase, EC 2.6.1.13
   2-Oxoglutarate + Ornithine <=> L-Glutamate 5-semialdehyde + L-Glutamate  (cytosol)
   Genes: k141_54_26

13. Glutamate 5 semialdehyde dehydrogenase, EC 1.2.1.41
   L-Glutamate 5-phosphate + H+ + NADH => L-Glutamate 5-semialdehyde + NAD+ + Phosphate  (cytosol)
   Genes: k141_172_9

14. Succinate-semialdehyde dehydrogenase (NAD), EC 1.2.1.16, 1.2.1.24
   H2O + NAD+ + Succinic semialdehyde => 2 H+ + NADH + Succinate  (cytosol)
   Genes: k141_149_24 or k141_81_26

15. Succinate-semialdehyde dehydrogenase (NADP), EC 1.2.1.16, 1.2.1.79
   H2O + NADP+ + Succinic semialdehyde => 2 H+ + NADPH + Succinate  (cytosol)
   Genes: k141_149_24 or k141_81_26

16. Acetylornithine deacetylase, EC 3.5.1.14, 3.5.1.16
   N2-Acetyl-L-ornithine + H2O => Acetate + Ornithine  (cytosol)
   Genes: k141_54_24

17. Ornithine carbamoyltransferase, EC 2.1.3.3
   Carbamoyl phosphate + Ornithine <=> L-Citrulline + H+ + Phosphate  (cytosol)
   Genes: k141_54_27

18. Argininosuccinate synthase, EC 6.3.4.5
   L-Aspartate + ATP + L-Citrulline => AMP + N(omega)-(L-Arginino)succinate + H+ + Diphosphate  (cytosol)
   Genes: k141_54_29 or k141_54_30

19. Argininosuccinate lyase, EC 4.3.2.1
   N(omega)-(L-Arginino)succinate <=> L-Arginine + Fumarate  (cytosol)
   Genes: k141_134_32 or k141_54_29 or k141_54_30

20. L Arginine pyruvate transaminase, EC 2.6.1.84
   L-Arginine + Pyruvate <=> 2-Oxoarginine + L-Alanine  (cytosol)
   Genes: k141_112_51

21. Adenosylmethionine decarboxylase, EC 4.1.1.50
   S-Adenosyl-L-methionine + H+ => S-Adenosylmethioninamine + CO2  (cytosol)

22. Spermidine synthase, EC 2.5.1.16
   S-Adenosylmethioninamine + Putrescine => 5-Methylthioadenosine + H+ + Spermidine  (cytosol)

23. Methylthioadenosine nucleosidase, EC 3.2.2.16, 3.2.2.9
   5-Methylthioadenosine + H2O => 5-Methylthio-D-ribose + Adenine  (cytosol)
   Genes: k141_158_38

24. 5-methylthioribose kinase, EC 2.7.1.100
   5-Methylthio-D-ribose + ATP => 5-Methylthio-5-deoxy-D-ribose 1-phosphate + ADP + H+  (cytosol)

25. 5-methylthioribose-1-phosphate isomerase, EC 5.3.1.23
   5-Methylthio-5-deoxy-D-ribose 1-phosphate <=> 5-Methylthio-5-deoxy-D-ribulose 1-phosphate  (cytosol)

26. 5-Methylthio-5-deoxy-D-ribulose 1-phosphate dehydratase, EC 4.2.1.109
   5-Methylthio-5-deoxy-D-ribulose 1-phosphate => 2,3-diketo-5-methylthio-1-phosphopentane + H2O  (cytosol)

27. Carbamoyl-phosphate synthase (glutamine-hydrolysing), EC 6.3.5.5
   2 ATP + L-Glutamine + H2O + Bicarbonate => 2 ADP + Carbamoyl phosphate + L-Glutamate + 2 H+ + Phosphate  (cytosol)
   Genes: k141_47_10 or k141_53_26 or k141_53_27 or (k141_53_26 and k141_53_27)

28. L erythro 4 Hydroxyglutamate2 oxoglutarate aminotransferase, EC 2.6.1.23
   2-Oxoglutarate + L erythro 4 Hydroxyglutamate => 4 Hydroxy 2 oxoglutarate + L-Glutamate  (cytosol)
   Genes: k141_112_51 or k141_116_5

29. L hydroxyproline reductase  NAD, EC 1.5.1.12, 1.5.1.2
   L 1 Pyrroline 3 hydroxy 5 carboxylate + 2 H+ + NADH => Trans 4 Hydroxy L proline + NAD+  (cytosol)
   Genes: k141_172_123

30. L hydroxyproline reductase  NADP, EC 1.5.1.12, 1.5.1.2
   L 1 Pyrroline 3 hydroxy 5 carboxylate + 2 H+ + NADPH <=> Trans 4 Hydroxy L proline + NADP+  (cytosol)
   Genes: k141_172_123

31. Trans-4-Hydroxy-L-proline:NAD+ 5-oxidoreductase Arginine and proline metabolism EC:1.5.1.2, EC 1.5.1.12
   Trans 4 Hydroxy L proline + NAD+ <=> L 1 Pyrroline 3 hydroxy 5 carboxylate + 2 H+ + NADH  (cytosol)
   Genes: k141_172_123

32. L-1-pyrroline-3-hydroxy-5-carboxylate dehydrogenase, EC 1.2.1.88, 1.5.1.12
   L 1 Pyrroline 3 hydroxy 5 carboxylate + 2 H2O + NAD+ => L erythro 4 Hydroxyglutamate + H+ + NADH  (cytosol)

Genes: k141_54_26, k141_64_4, k141_81_26, k141_54_25, k141_54_24, k141_54_23, k141_134_32, k141_54_29, k141_54_30, k141_112_51, k141_47_10, k141_53_26, k141_53_27, k141_116_5, k141_172_9, k141_116_6, k141_172_123, k141_158_38, k141_54_27, k141_149_24

Subsystem: Arginine and proline metabolism